# Cardiolipin Biosynthesis CL(22:5(4Z,7Z,10Z,13Z,16Z)/18:1(9Z)/22:5(4Z,7Z,10Z,13Z,16Z)/22:5(4Z,7Z,10Z,13Z,16Z)) (SMP0095386, PW096407)

Organism: Rattus norvegicus
Category: Metabolic

## Description
Cardiolipin (CL) is an important component of the inner mitochondrial membrane where it constitutes about 20% of the total lipid composition. It is essential for the optimal function of numerous enzymes that are involved in mitochondrial energy metabolism (Wikipedia). Cardiolipin biosynthesis occurs mainly in the mitochondria, but there also exists an alternative synthesis route for CDP-diacylglycerol that takes place in the endoplasmic reticulum. This second route may supplement this pathway. All membrane-localized enzymes are coloured dark green in the image. First, dihydroxyacetone phosphate (or glycerone phosphate) from glycolysis is used by the cytosolic enzyme glycerol-3-phosphate dehydrogenase [NAD(+)] to synthesize sn-glycerol 3-phosphate. Second, the mitochondrial outer membrane enzyme glycerol-3-phosphate acyltransferase esterifies an acyl-group to the sn-1 position of sn-glycerol 3-phosphate to form 1-acyl-sn-glycerol 3-phosphate (lysophosphatidic acid or LPA). Third, the enzyme 1-acyl-sn-glycerol-3-phosphate acyltransferase converts LPA into phosphatidic acid (PA or 1,2-diacyl-sn-glycerol 3-phosphate) by esterifying an acyl-group to the sn-2 position of the glycerol backbone. PA is then transferred to the inner mitochondrial membrane to continue cardiolipin synthesis. Fourth, magnesium-dependent phosphatidate cytidylyltransferase catalyzes the conversion of PA into CDP-diacylglycerol. Fifth, CDP-diacylglycerol--glycerol-3-phosphate 3-phosphatidyltransferase synthesizes phosphatidylglycerophosphate (PGP). Sixth, phosphatidylglycerophosphatase and protein-tyrosine phosphatase dephosphorylates PGP to form phosphatidylglycerol (PG). Last, cardiolipin synthase catalyzes the synthesis of cardiolipin by transferring a phosphatidyl group from a second CDP-diacylglycerol to PG. It requires a divalent metal cation cofactor.

## Proteins
Phosphatidate cytidylyltransferase (Cds2, G3V8W2); Phosphatidylglycerophosphatase and protein-tyrosine phosphatase 1 (Ptpmt1, G3V7B6); CDP-diacylglycerol--glycerol-3-phosphate 3-phosphatidyltransferase (Pgs1, D4A5W8); Cardiolipin synthase (CMP-forming) (Crls1, Q5U2V5); Glycerol-3-phosphate dehydrogenase [NAD(+)] (Gpd1l, D3ZAP9); Glycerol-3-phosphate acyltransferase 2, mitochondrial (Gpat2, D3ZI76); 1-acylglycerol-3-phosphate O-acyltransferase 1

## Metabolites
CDP-DG(22:5(4Z,7Z,10Z,13Z,16Z)/18:1(9Z)); CDP-DG(22:5(4Z,7Z,10Z,13Z,16Z)/22:5(4Z,7Z,10Z,13Z,16Z)); CL(22:5(4Z,7Z,10Z,13Z,16Z)/18:1(9Z)/22:5(4Z,7Z,10Z,13Z,16Z)/22:5(4Z,7Z,10Z,13Z,16Z)); Coenzyme A; Cytidine monophosphate; Cytidine triphosphate; Dihydroxyacetone phosphate; Glycerol 3-phosphate; Hydrogen Ion; LPA(22:5(4Z,7Z,10Z,13Z,16Z)/0:0); NAD; NADH; Oleoyl-CoA; Osbondoyl-CoA; PA(22:5(4Z,7Z,10Z,13Z,16Z)/18:1(9Z)); PG(22:5(4Z,7Z,10Z,13Z,16Z)/18:1(9Z)); PGP(22:5(4Z,7Z,10Z,13Z,16Z)/18:1(9Z)); Phosphate; Pyrophosphate; Water

## Reactions and transport
1. NADH + Dihydroxyacetone phosphate + Hydrogen Ion => NAD + Glycerol 3-phosphate; catalysed by Glycerol-3-phosphate dehydrogenase [NAD(+)], cytoplasmic (Gpd1l)
2. Osbondoyl-CoA + Glycerol 3-phosphate => Coenzyme A + LPA(22:5(4Z,7Z,10Z,13Z,16Z)/0:0); catalysed by Glycerol-3-phosphate acyltransferase 2, mitochondrial (Gpat2)
3. Oleoyl-CoA + LPA(22:5(4Z,7Z,10Z,13Z,16Z)/0:0) => Coenzyme A + PA(22:5(4Z,7Z,10Z,13Z,16Z)/18:1(9Z)); catalysed by 1-acylglycerol-3-phosphate O-acyltransferase 1
4. Transport: PA(22:5(4Z,7Z,10Z,13Z,16Z)/18:1(9Z)) [Mitochondrial Outer Membrane] => PA(22:5(4Z,7Z,10Z,13Z,16Z)/18:1(9Z)) [Mitochondrial Inner Membrane]
5. PA(22:5(4Z,7Z,10Z,13Z,16Z)/18:1(9Z)) + Cytidine triphosphate => CDP-DG(22:5(4Z,7Z,10Z,13Z,16Z)/18:1(9Z)) + Pyrophosphate; catalysed by Phosphatidate cytidylyltransferase (Cds2); EC 2.7.7.41
6. CDP-DG(22:5(4Z,7Z,10Z,13Z,16Z)/18:1(9Z)) + Glycerol 3-phosphate => Cytidine monophosphate + PGP(22:5(4Z,7Z,10Z,13Z,16Z)/18:1(9Z)); catalysed by CDP-diacylglycerol--glycerol-3-phosphate 3-phosphatidyltransferase (Pgs1); EC 2.7.8.5
7. Water + PGP(22:5(4Z,7Z,10Z,13Z,16Z)/18:1(9Z)) => PG(22:5(4Z,7Z,10Z,13Z,16Z)/18:1(9Z)) + Phosphate; catalysed by Phosphatidylglycerophosphatase and protein-tyrosine phosphatase 1 (Ptpmt1)
8. CDP-DG(22:5(4Z,7Z,10Z,13Z,16Z)/22:5(4Z,7Z,10Z,13Z,16Z)) + PG(22:5(4Z,7Z,10Z,13Z,16Z)/18:1(9Z)) => Cytidine monophosphate + CL(22:5(4Z,7Z,10Z,13Z,16Z)/18:1(9Z)/22:5(4Z,7Z,10Z,13Z,16Z)/22:5(4Z,7Z,10Z,13Z,16Z)); catalysed by Cardiolipin synthase (CMP-forming) (Crls1)

## Linked pathways
Glycolysis via Dihydroxyacetone phosphate